Path2Models BMID000000140855: Aminoacyl-tRNA biosynthesis
Organism: Capnocytophaga canimorsus (strain 5)
22 reactions and 47 genes.
The model assigns no subsystems; reactions are grouped by the KEGG pathway of their KEGG reaction, so a group may be only a fragment of its pathway. Arrows are two-way because the pipeline did not curate directions.

reaction | equation | compartment | EC | gene rule | PMID
10-Formyltetrahydrofolate:L-methionyl-tRNA N-formyltransferase | (6S)-5,6,7,8-tetrahydrofolate + N-formylmethionyl-tRNA(fMet) ⇌ 10-formyltetrahydrofolate(2-) + Met-tRNA(Met) | intracellular | 2.1.2.9 | Ccan_10860 | -
L-Methionine:tRNAMet ligase (AMP-forming) | H(+) + diphosphate(3-) + AMP + Met-tRNA(Met) ⇌ ATP + L-methionine zwitterion + tRNA(Met) | intracellular | 6.1.1.10 | Ccan_17830 or MetaCyc_GH4O_1834_MONOMER | -
L-glutamate:tRNA(Glu) ligase (AMP-forming) | ATP + L-glutamate + tRNA(Glu) ⇌ diphosphate(3-) + AMP + L-glutamyl-tRNA(Glu) | intracellular | 6.1.1.17, 6.1.1.24 | Ccan_21580 or MetaCyc_GH4O_2214_MONOMER | -
L-Isoleucine:tRNA(Ile) ligase (AMP-forming) | H(+) + diphosphate(3-) + AMP + L-isoleucyl-tRNA(Ile) ⇌ L-isoleucine zwitterion + ATP + tRNA(Ile) | intracellular | 6.1.1.5 | Ccan_02420 or MetaCyc_GH4O_959_MONOMER or MetaCyc_GH4O_247_MONOMER | -
L-Asparagine:tRNA(Asn) ligase (AMP-forming) | H(+) + diphosphate(3-) + AMP + Asn-tRNA(Asn) ⇌ L-asparagine zwitterion + ATP + tRNA(Asn) | intracellular | 6.1.1.22 | Ccan_01600 or MetaCyc_GH4O_163_MONOMER | -
L-Histidine:tRNA(His) ligase (AMP-forming) | H(+) + diphosphate(3-) + AMP + L-histidyl-tRNA(His) ⇌ L-histidine zwitterion + ATP + tRNA(His) | intracellular | 6.1.1.21 | Ccan_22590 or MetaCyc_GH4O_2316_MONOMER | -
L-Phenylalanine:tRNA(Ala) ligase (AMP-forming) | H(+) + diphosphate(3-) + AMP + L-phenylalanyl-tRNA(Phe) ⇌ ATP + tRNA(Phe) + L-phenylalanine | intracellular | 6.1.1.20 | Ccan_15590 or Ccan_20180 or MetaCyc_GH4O_1602_MONOMER or MetaCyc_GH4O_2072_MONOMER | -
L-Arginine:tRNA(Arg) ligase (AMP-forming) | 2 H(+) + diphosphate(3-) + AMP + Arg-tRNA(Arg) ⇌ ATP + L-argininium(1+) + tRNA(Arg) | intracellular | 6.1.1.19 | Ccan_06040 or MetaCyc_GH4O_619_MONOMER | -
L-Glutamine:tRNA(Gln) ligase (AMP-forming) | H(+) + diphosphate(3-) + AMP + Gln-tRNA(Gln) ⇌ ATP + L-glutamine zwitterion + tRNA(Gln) | intracellular | 6.1.1.18 | Ccan_00850 or MetaCyc_GH4O_85_MONOMER or MetaCyc_GH4O_1768_MONOMER | -
L-Cysteine:tRNA(Cys) ligase (AMP-forming) | H(+) + ATP + L-cysteine zwitterion + tRNA(Cys) ⇌ diphosphate(3-) + AMP + L-cysteinyl-tRNA(Cys) | intracellular | 6.1.1.16 | Ccan_03820 or MetaCyc_GH4O_389_MONOMER | -
glycine:tRNA(Gly) ligase (AMP-forming) | H(+) + diphosphate(3-) + AMP + glycyl-tRNA(Gly) ⇌ glycine + ATP + tRNA(Gly) | intracellular | 6.1.1.14 | Ccan_18390 or MetaCyc_GH4O_1890_MONOMER | -
L-Aspartate:tRNA(Asp) ligase (AMP-forming) | ATP + L-aspartate(1-) + tRNA(Asp) ⇌ diphosphate(3-) + AMP + L-aspartyl-tRNA(Asn) | intracellular | 6.1.1.12, 6.1.1.23 | Ccan_22010 or MetaCyc_GH4O_2257_MONOMER | -
L-Serine:tRNA(Ser) ligase (AMP-forming) | H(+) + diphosphate(3-) + AMP + L-seryl-tRNA(Ser) ⇌ ATP + L-serine + tRNA(Ser) | intracellular | 6.1.1.11 | Ccan_10940 or MetaCyc_GH4O_1127_MONOMER | -
L-serine:tRNASec ligase (AMP-forming) | H(+) + ATP + L-serine + tRNA(Sec) ⇌ diphosphate(3-) + AMP + L-seryl-tRNA(Sec) | intracellular | 6.1.1.11 | Ccan_10940 or MetaCyc_GH4O_1127_MONOMER | -
L-Valine:tRNAVal ligase (AMP-forming) | H(+) + diphosphate(3-) + AMP + L-valyl-tRNA(Val) ⇌ L-valine zwitterion + ATP + tRNA(Val) | intracellular | 6.1.1.9 | Ccan_07370 or MetaCyc_GH4O_757_MONOMER or MetaCyc_GH4O_1933_MONOMER | -
L-Alanine:tRNA(Ala) ligase (AMP-forming) | H(+) + diphosphate(3-) + AMP + Ala-tRNA(Ala) ⇌ ATP + L-alanine zwitterion + tRNA(Ala) | intracellular | 6.1.1.7 | Ccan_03060 or MetaCyc_GH4O_312_MONOMER | -
L-Lysine:tRNALys ligase (AMP-forming) | H(+) + ATP + L-lysinium(1+) + MNXM95609 ⇌ diphosphate(3-) + AMP + L-lysyl-tRNA(Lys) | intracellular | 6.1.1.6 | Ccan_03900 or MetaCyc_GH4O_397_MONOMER | -
L-Leucine:tRNA(Leu) ligase (AMP-forming) | H(+) + diphosphate(3-) + AMP + Leu-tRNA(Leu) ⇌ L-leucine zwitterion + ATP + tRNA(Leu) | intracellular | 6.1.1.4 | Ccan_18800 or Ccan_18810 or MetaCyc_GH4O_1932_MONOMER | -
L-Threonine:tRNA(Thr) ligase (AMP-forming) | H(+) + diphosphate(3-) + AMP + L-threonyl-tRNA(Thr) ⇌ L-threonine zwitterion + ATP + tRNA(Thr) | intracellular | 6.1.1.3 | Ccan_05410 or MetaCyc_GH4O_553_MONOMER | -
L-Tryptophan -tRNA(Trp) ligase (AMP-forming) | H(+) + diphosphate(3-) + AMP + L-tryptophyl-tRNA(Trp) ⇌ ATP + tRNA(Trp) + L-tryptophan zwitterion | intracellular | 6.1.1.2 | Ccan_19340 or MetaCyc_GH4O_1986_MONOMER | -
L-Tyrosine:tRNA(Tyr) ligase (AMP-forming) | H(+) + diphosphate(3-) + AMP + L-tyrosyl-tRNA(Tyr) ⇌ ATP + L-tyrosine zwitterion + tRNA(Tyr) | intracellular | 6.1.1.1 | Ccan_23840 or MetaCyc_GH4O_2441_MONOMER | -
L-proline:tRNA(Pro) ligase (AMP-forming) | H(+) + diphosphate(3-) + AMP + L-prolyl-tRNA(Pro) ⇌ L-proline + ATP + tRNA(Pro) | intracellular | 6.1.1.15 | Ccan_18310 or MetaCyc_GH4O_1882_MONOMER | -